iMO1056 (opencobra/cobratoolbox): Transport Extracellular
Organism: Pseudomonas aeruginosa PAO1
35 reactions and 118 genes.

reaction | equation | compartment | EC | gene rule | PMID
3ABUTabc: 4-Aminobutyrate transport via ABC system | 4-Aminobutanoate [extracellular] + ATP [cytosol] + H2O [cytosol] => Phosphate [cytosol] + H+ [cytosol] + 4-Aminobutanoate [cytosol] + ADP [cytosol] | several | - | braC [PA1074] and braD [PA1073] and braE [PA1072] and braF [PA1071] and braG [PA1070] | -
AKGt6: 2-oxoglutarate transport in/out via proton symport | 2-Oxoglutarate [extracellular] + H+ [extracellular] <=> 2-Oxoglutarate [cytosol] + H+ [cytosol] | several | - | PA5530 | -
ALA_Dt6: D-alanine transport in/out via proton symport | D-Alanine [extracellular] + H+ [extracellular] <=> D-Alanine [cytosol] + H+ [cytosol] | several | - | PA0789 | -
ALAabc: L-alanine transport via ABC system | L-Alanine [extracellular] + ATP [cytosol] + H2O [cytosol] => Phosphate [cytosol] + H+ [cytosol] + L-Alanine [cytosol] + ADP [cytosol] | several | - | braC [PA1074] and braD [PA1073] and braE [PA1072] and braF [PA1071] and braG [PA1070] | -
ARGabc: L-arginine transport via ABC system | L-Arginine [extracellular] + ATP [cytosol] + H2O [cytosol] => Phosphate [cytosol] + L-Arginine [cytosol] + H+ [cytosol] + ADP [cytosol] | several | 3.6.3.21 | (aotJ [PA0888] and aotM [PA0890] and aotP [PA0892] and aotQ [PA0889]) or (PA1256 and PA1257 and PA1258 and PA1260) or (PA5152 and PA5153 and PA5154 and PA5155) | -
ASPabc: L-aspartate transport via ABC system | L-Aspartate [extracellular] + ATP [cytosol] + H2O [cytosol] => L-Aspartate [cytosol] + Phosphate [cytosol] + H+ [cytosol] + ADP [cytosol] | several | 3.6.3.21 | (PA1256 and PA1257 and PA1258 and PA1260) or (PA4192 and PA4194 and PA4195) or (PA1339 and PA1340 and PA1341 and PA1342) | -
ASPt6: L-aspartate transport in via proton symport | L-Aspartate [extracellular] + H+ [extracellular] <=> L-Aspartate [cytosol] + H+ [cytosol] | several | - | gltP [PA5479] | -
CITt6: citrate transport in/out via proton symport | H+ [extracellular] + Citrate [extracellular] <=> Citrate [cytosol] + H+ [cytosol] | several | - | citA [PA5476] | -
CSNt2: cytosine transport in via proton symport | H+ [extracellular] + Cytosine [extracellular] => Cytosine [cytosol] + H+ [cytosol] | several | - | PA0476 or PA1419 or codB [PA0438] or PA5099 or PA0443 or PA2073 | -
FRUpts: D-fructose transport via PEP:Pyr PTS | Phosphoenolpyruvate [cytosol] + D-Fructose [extracellular] => D-Fructose 1-phosphate [cytosol] + Pyruvate [cytosol] | several | - | fruA [PA3560] and fruI [PA3562] | -
FUMt6: fumarate transport in/out via proton symport | H+ [extracellular] + Fumarate [extracellular] <=> Fumarate [cytosol] + H+ [cytosol] | several | - | dctA [PA1183] or PA0119 | -
GLNabc: L-glutamine transport via ABC system | ATP [cytosol] + H2O [cytosol] + L-Glutamine [extracellular] => Phosphate [cytosol] + H+ [cytosol] + L-Glutamine [cytosol] + ADP [cytosol] | several | 3.6.3.21 | (PA5076 and PA5075 and (PA1256 or PA5074)) or (PA1256 and PA1257 and PA1258 and PA1260) | -
GLUabc: L-glutamate transport via ABC system | L-Glutamate [extracellular] + ATP [cytosol] + H2O [cytosol] => Phosphate [cytosol] + H+ [cytosol] + L-Glutamate [cytosol] + ADP [cytosol] | several | 3.6.3.21 | (PA1256 and PA1257 and PA1258 and PA1260) or (PA1339 and PA1340 and PA1341 and PA1342) or (PA4192 and PA4194 and PA4195) | -
GLUt6: L-glutamate transport in/out via proton symporter | H+ [extracellular] + L-Glutamate [extracellular] <=> L-Glutamate [cytosol] + H+ [cytosol] | several | - | gltP [PA5479] | -
GLUt4i: Na+/glutamate symport | Sodium [extracellular] + L-Glutamate [extracellular] => L-Glutamate [cytosol] + Sodium [cytosol] | several | - | gltS [PA3176] | -
GLYC3Pt6: Glycerol-3-phosphate : phosphate antiporter | sn-Glycerol 3-phosphate [extracellular] + Phosphate [cytosol] => sn-Glycerol 3-phosphate [cytosol] + Phosphate [extracellular] | several | - | glpT [PA5235] | -
HISabc: L-histidine transport via ABC system | ATP [cytosol] + H2O [cytosol] + L-Histidine [extracellular] => Phosphate [cytosol] + H+ [cytosol] + L-Histidine [cytosol] + ADP [cytosol] | several | 3.6.3.21 | (PA1256 and PA1257 and PA1258 and PA1260) or (hisJ [PA2923] and hisM [PA2925] and PA2026 and hisQ [PA2924]) | -
Kt6: potassium transport in/out via proton symport | K+ [extracellular] + H+ [extracellular] <=> K+ [cytosol] + H+ [cytosol] | several | - | trkH [PA3210] | -
L__LACt4: L-lactate transport in via proton symport | H+ [extracellular] + L-Lactate [extracellular] => H+ [cytosol] + L-Lactate [cytosol] | several | - | lldP [PA4770] | -
LYSabc: L-lysine transport via ABC system | ATP [cytosol] + H2O [cytosol] + L-Lysine [extracellular] => Phosphate [cytosol] + H+ [cytosol] + L-Lysine [cytosol] + ADP [cytosol] | several | 3.6.3.21 | (PA1256 and PA1257 and PA1258 and PA1260) or ((PA1256 or PA5074) and PA1260 and PA1257 and PA1258) | -
LYSt6: L-lysine transport in/out via proton symport | H+ [extracellular] + L-Lysine [extracellular] <=> H+ [cytosol] + L-Lysine [cytosol] | several | - | PA1194 | -
NAt7: sodium transport in/out via proton antiport (one H+) | Sodium [cytosol] + H+ [extracellular] <=> Sodium [extracellular] + H+ [cytosol] | several | - | nhaP [PA3887] or (PA5021 or PA3660) | -
ORNabc: ornithine transport via ABC system | L-Ornithine [extracellular] + ATP [cytosol] + H2O [cytosol] => L-Ornithine [cytosol] + H+ [cytosol] + Phosphate [cytosol] + ADP [cytosol] | several | 3.6.3.21 | (PA1256 and PA1257 and PA1258 and PA1260) or (aotJ [PA0888] and aotM [PA0890] and aotP [PA0892] and aotQ [PA0889]) | -
PEPDabc: peptide transport in via ABC transport | ATP [cytosol] + H2O [cytosol] + peptide [extracellular] => Phosphate [cytosol] + H+ [cytosol] + peptide [cytosol] + ADP [cytosol] | several | - | PA1807 and PA1808 and PA1809 and PA1810 | -
PIabc: phosphate transport via ABC system | Phosphate [extracellular] + ATP [cytosol] + H2O [cytosol] => H+ [cytosol] + 2 Phosphate [cytosol] + ADP [cytosol] | several | 3.6.3.27 | pstA [PA5367] and pstB [PA5366] and pstC [PA5368] and pstS [PA5369] | -
PIt6: phosphate transport in/out via proton symporter | Phosphate [extracellular] + H+ [extracellular] <=> Phosphate [cytosol] + H+ [cytosol] | several | - | PA0450 or PA5207 or PA4292 | -
PROabc: L-proline transport via ABC system | ATP [cytosol] + H2O [cytosol] + L-Proline [extracellular] => Phosphate [cytosol] + H+ [cytosol] + L-Proline [cytosol] + ADP [cytosol] | several | - | ((PA3891 or PA5376) and (PA3890 or PA5377) and (PA5378 or PA3889)) or (PA5094 and PA5095 and PA0030) | -
PTRCabc: putrescine transport via ABC system | ATP [cytosol] + Putrescine [extracellular] + H2O [cytosol] => Phosphate [cytosol] + H+ [cytosol] + Putrescine [cytosol] + ADP [cytosol] | several | 3.6.3.31 | (PA0326 and PA0325 and PA0324 and PA0323) or (PA3254 and PA3252 and PA3253 and PA3250) or (PA0206 and PA0205 and PA0204 and PA0203) or (potA [PA3607] and potB [PA3608] and potC [PA3609] and potD [PA3610]) or (PA0603 and PA0605 and PA0606 and (PA0604 or PA0602)) or (spuD [PA0300] and spuE [PA0301] and spuF [PA0302] and spuG [PA0303] and spuH [PA0304]) | -
RIBabc: D-ribose transport via ABC system | D-Ribose [extracellular] + ATP [cytosol] + H2O [cytosol] => Phosphate [cytosol] + H+ [cytosol] + D-Ribose [cytosol] + ADP [cytosol] | several | 3.6.3.17 | (rbsA [PA1947] and rbsB [PA1946] and rbsC [PA1948]) or (PA0136 and PA0137 and PA0138) | -
SPMDabc: spermidine transport via ABC system | Spermidine [extracellular] + ATP [cytosol] + H2O [cytosol] => Phosphate [cytosol] + H+ [cytosol] + Spermidine [cytosol] + ADP [cytosol] | several | 3.6.3.31 | (PA0206 and PA0205 and PA0204 and PA0203) or (PA3254 and PA3252 and PA3253 and PA3250) or (PA0326 and PA0325 and PA0324 and PA0323) or (PA0603 and PA0605 and PA0606 and (PA0604 or PA0602)) or (potA [PA3607] and potB [PA3608] and potC [PA3609] and potD [PA3610]) | -
SULabc: sulfate transport via ABC system | ATP [cytosol] + H2O [cytosol] + Sulfate [extracellular] => Phosphate [cytosol] + H+ [cytosol] + Sulfate [cytosol] + ADP [cytosol] | several | 3.6.3.25 | cysA [PA0280] and cysP [PA1493] and cysT [PA0282] and cysW [PA0281] and sbp [PA0283] | -
TREpts: trehalose transport via PEP:Pyr PTS | Phosphoenolpyruvate [cytosol] + Trehalose [extracellular] => alpha,alpha'-Trehalose 6-phosphate [cytosol] + Pyruvate [cytosol] | several | 2.7.1.69 | PA3760 | -
URAt6: uracil transport in/out via proton symport | Uracil [extracellular] + H+ [extracellular] <=> Uracil [cytosol] + H+ [cytosol] | several | - | PA1507 or PA2938 or PA0443 or codB [PA0438] or PA0476 or PA1419 or PA2073 or PA5099 or PA1519 or uraA [PA4647] or PA0166 or PA0352 | -
UREA2t2: urea reversible transport via proton symport (2 H+) | Urea [extracellular] + 2 H+ [extracellular] <=> Urea [cytosol] + 2 H+ [cytosol] | several | - | PA1497 | -
XYLabc: D-xylose transport via ABC system | ATP [cytosol] + H2O [cytosol] + D-Xylose [extracellular] => Phosphate [cytosol] + H+ [cytosol] + D-Xylose [cytosol] + ADP [cytosol] | several | - | rbsC [PA1948] | -